# Histidine metabolism - Clostridioides difficile 630Derm
KEGG pathway pdf00340
Organism: Clostridioides difficile 630Derm (Prokaryotes > Bacteria > Clostridia > Clostridioides)
Derived from the reference map by orthology, which does not show that the pathway is active here.
Class: Metabolism > Amino acid metabolism

[Histidine biosynthesis, PRPP => histidine (module M00026, partly present)]
(1) 5-Phospho-alpha-D-ribose 1-diphosphate <=> 1-(5-Phospho-D-ribosyl)-ATP. 1-(5-Phospho-D-ribosyl)-ATP + Diphosphate <=> ATP + 5-Phospho-alpha-D-ribose 1-diphosphate (R01071, EC 2.4.2.17). Catalysed by ATP phosphoribosyltransferase: hisG (CD630DERM_15480); ATP phosphoribosyltransferase regulatory subunit: hisZ (CD630DERM_15470).
(2) 1-(5-Phospho-D-ribosyl)-ATP => Phosphoribosyl-AMP. 1-(5-Phospho-D-ribosyl)-ATP + H2O <=> Phosphoribosyl-AMP + Diphosphate (R04035, EC 3.6.1.31). Catalysed by phosphoribosyl-AMP cyclohydrolase / phosphoribosyl-ATP pyrophosphohydrolase: hisI (CD630DERM_15540).
(3) Phosphoribosyl-AMP => 5-(5-Phospho-D-ribosylaminoformimino)-1-(5-phosphoribosyl)-imidazole-4-carboxamide. Phosphoribosyl-AMP + H2O <=> 5-(5-Phospho-D-ribosylaminoformimino)-1-(5-phosphoribosyl)-imidazole-4-carboxamide (R04037, EC 3.5.4.19). Catalysed by phosphoribosyl-AMP cyclohydrolase / phosphoribosyl-ATP pyrophosphohydrolase: hisI.
(4) 5-(5-Phospho-D-ribosylaminoformimino)-1-(5-phosphoribosyl)-imidazole-4-carboxamide <=> N-(5'-Phospho-D-1'-ribulosylformimino)-5-amino-1-(5''-phospho-D-ribosyl)-4-imidazolecarboxamide (R04640, EC 5.3.1.16). Catalysed by phosphoribosylformimino-5-aminoimidazole carboxamide ribotide isomerase: hisA (CD630DERM_15520).
(5) N-(5'-Phospho-D-1'-ribulosylformimino)-5-amino-1-(5''-phospho-D-ribosyl)-4-imidazolecarboxamide => D-erythro-1-(Imidazol-4-yl)glycerol 3-phosphate. N-(5'-Phospho-D-1'-ribulosylformimino)-5-amino-1-(5''-phospho-D-ribosyl)-4-imidazolecarboxamide + L-Glutamine <=> D-erythro-1-(Imidazol-4-yl)glycerol 3-phosphate + 1-(5'-Phosphoribosyl)-5-amino-4-imidazolecarboxamide + L-Glutamate (R04558, EC 4.3.2.10). Catalysed by imidazole glycerol-phosphate synthase subunit HisF: hisF (CD630DERM_15530); imidazole glycerol-phosphate synthase subunit HisH: hisH (CD630DERM_15510).
(6) D-erythro-1-(Imidazol-4-yl)glycerol 3-phosphate => 3-(Imidazol-4-yl)-2-oxopropyl phosphate. D-erythro-1-(Imidazol-4-yl)glycerol 3-phosphate <=> 3-(Imidazol-4-yl)-2-oxopropyl phosphate + H2O (R03457, EC 4.2.1.19). Catalysed by imidazoleglycerol-phosphate dehydratase: hisB (CD630DERM_15500).
(7) 3-(Imidazol-4-yl)-2-oxopropyl phosphate <=> L-Histidinol phosphate. L-Histidinol phosphate + 2-Oxoglutarate <=> 3-(Imidazol-4-yl)-2-oxopropyl phosphate + L-Glutamate (R03243, EC 2.6.1.9). Catalysed by histidinol-phosphate aminotransferase: hisC (CD630DERM_15490), hisC (CD630DERM_22000).
(8) L-Histidinol phosphate => L-Histidinol. L-Histidinol phosphate + H2O <=> L-Histidinol + Orthophosphate (R03013, EC 3.1.3.15). Catalysed by histidinol-phosphatase (PHP family): hisK (CD630DERM_07370), CD630DERM_21910, CD630DERM_10690.
(9) L-Histidinol => L-Histidinal. Reaction R03012. No gene is listed for this step.
(10) L-Histidinal => L-Histidine. Reaction R01163. No gene is listed for this step.

[Further reactions]
- Imidazole-4-acetaldehyde => Imidazole-4-acetate. Imidazole-4-acetaldehyde + NAD+ + H2O <=> Imidazole-4-acetate + NADH + H+ (R04065, EC 1.2.1.3). Catalysed by aldehyde dehydrogenase (NAD+): aldH (CD630DERM_22060).
